NAD metabolism in Acinetobacter baumannii ABNIH25
Subsystem of AGORA2 Acinetobacter baumannii ABNIH25, a genome-scale metabolic model of Acinetobacter baumannii ABNIH25, version 2.01. It holds 19 reactions and 19 genes.

1. L-aspartate oxidase, EC 1.4.3.16
   L-aspartate + H2O + O2 => Hydrogen peroxide + Ammonium + Oxaloacetate  (cytosol)
   Genes: ABNIH25_RS36515

2. L-aspartate oxidase, EC 1.4.3.16
   L-aspartate + Fumarate => H+ + Iminoaspartate + Succinate  (cytosol)

3. quinolinate synthase, EC 4.1.99.-
   Dihydroxyacetone phosphate + Iminoaspartate => 2 H2O + phosphate + quinolinate(2-)  (cytosol)
   Genes: 1224165.3.1621.peg

4. Nicotinate-Nucleotide Diphosphorylase (Carboxylating), EC 2.4.2.19
   2 H+ + 5-Phospho-alpha-D-ribose 1-diphosphate + quinolinate(2-) => CO2 + Nicotinate D-ribonucleotide + Diphosphate  (cytosol)
   Genes: 1224165.3.2090.peg

5. Nicotinate-Nucleotide Adenylyltransferase, EC 2.7.7.1, 2.7.7.18
   ATP + H+ + Nicotinate D-ribonucleotide => Deamino-NAD+ + Diphosphate  (cytosol)
   Genes: 1224165.3.3424_6.peg

6. NAD synthase (nh3), EC 6.3.1.5, 6.3.5.1
   ATP + Deamino-NAD+ + Ammonium => AMP + H+ + NAD+ + Diphosphate  (cytosol)
   Genes: 1224165.3.1468.peg

7. NAD Synthase (Glutamine-Hydrolysing), EC 6.3.5.1
   ATP + Deamino-NAD+ + L-glutamine + H2O => AMP + L-glutamate + H+ + NAD+ + Diphosphate  (cytosol)
   Genes: ABNIH25_RS26995

8. Nicotinate-nucleotide dimethylbenzimidazole phosphoribosyltransferase, EC 2.4.2.21
   5,6-Dimethylbenzimidazole + Nicotinate D-ribonucleotide => N1-(5-Phospho-alpha-D-ribosyl)-5,6-dimethylbenzimidazole + H+ + Nicotinate  (cytosol)
   Genes: ABNIH25_RS32950

9. NAPRTase, EC 2.4.2.11
   H+ + Nicotinate + 5-Phospho-alpha-D-ribose 1-diphosphate => Nicotinate D-ribonucleotide + Diphosphate  (cytosol)
   Genes: ABNIH25_RS23960

10. Nicotinate D-Ribonucleotide Phosphohydrolase, EC 3.1.3.-, 3.1.3.5
   H2O + Nicotinate D-ribonucleotide => Nicotinate D-ribonucleoside + phosphate  (cytosol)
   Genes: ABNIH25_RS20440

11. nucleotide phosphatase, EC 2.4.2.1
   H+ + Nicotinate + alpha-D-Ribose 1-phosphate <=> Nicotinate D-ribonucleoside + phosphate  (cytosol)
   Genes: ABNIH25_RS24130

12. L-aspartate oxidase, EC 1.4.3.16
   L-aspartate + O2 => Hydrogen peroxide + H+ + Iminoaspartate  (cytosol)
   Genes: 1224165.3.3444.peg

13. NAD Kinase, EC 2.7.1.23
   ATP + NAD+ => ADP + H+ + NADP+  (cytosol)
   Genes: ABNIH25_RS23475

14. NAD kinase (dTTP), EC 2.7.1.23
   dTTP + NAD+ => dTDP + H+ + NADP+  (cytosol)
   Genes: ABNIH25_RS23475

15. Purine-Nucleoside Phosphorylase, EC 2.4.2.-, 2.4.2.1
   phosphate + N-Ribosylnicotinamide <=> H+ + Nicotinamide + alpha-D-Ribose 1-phosphate  (cytosol)
   Genes: ABNIH25_RS24130

16. Nicotinamide Ribotide (NMN) Synthetase, EC 2.4.2.12
   H+ + Nicotinamide + 5-Phospho-alpha-D-ribose 1-diphosphate => NMN + Diphosphate  (cytosol)
   Genes: ABNIH25_RS20780

17. nicotinamide-nucleotide adenylyltransferase, EC 2.7.7.1, 2.7.7.18
   ATP + H+ + NMN => NAD+ + Diphosphate  (cytosol)
   Genes: ABNIH25_RS36420

18. nicotinamidase, EC 3.5.1.19
   H2O + Nicotinamide => Nicotinate + Ammonium  (cytosol)
   Genes: ABNIH25_RS24145

19. NAD(P) transhydrogenase (B-specific), EC 1.6.1.1
   NAD+ + NADPH <=> NADH + NADP+  (cytosol)
   Genes: ABNIH25_RS23725 or (ABNIH25_RS30880 or ABNIH25_RS30885) or ABNIH25_RS30875

Genes: ABNIH25_RS36515, 1224165.3.3444.peg, ABNIH25_RS23475, 1224165.3.1468.peg, ABNIH25_RS26995, ABNIH25_RS23960, ABNIH25_RS36420, ABNIH25_RS20780, ABNIH25_RS24145, 1224165.3.3424_6.peg, ABNIH25_RS32950, 1224165.3.2090.peg, ABNIH25_RS24130, ABNIH25_RS20440, 1224165.3.1621.peg, ABNIH25_RS23725, ABNIH25_RS30880, ABNIH25_RS30885, ABNIH25_RS30875